Methionine and cysteine metabolism in Escherichia coli DEC7B
Subsystem of AGORA2 Escherichia coli DEC7B, a genome-scale metabolic model of Escherichia coli DEC7B, version 2.01. It holds 29 reactions and 39 genes.

1. homoserine O-succinyltransferase (HSST), EC 2.3.1.46
   L-homoserine + Succinyl-CoA -> CoA + O-Succinyl-L-homoserine  (cytosol)
   Genes: 868166.3.4233.peg
   MetaNetX MNXR3051

2. O-succinylhomoserine lyase reversible (SHSL1r), EC 4.2.99.9
   L-cysteine + O-Succinyl-L-homoserine <-> L-cystathionine + H+ + Succinate  (cytosol)
   Genes: WP_001301270.1 or ECDEC7B_RS04265
   MetaNetX MNXR15065

3. cystathionine b-lyase (CYSTL), EC 4.4.1.8
   L-cystathionine + H2O -> L-homocysteine + Ammonium + Pyruvate  (cytosol)
   Genes: 868166.3.3199_18.peg
   MetaNetX MNXR93712

4. Adenosylhomocysteinase (AHC), EC 3.3.1.1
   S-Adenosyl-L-homocysteine + H2O <-> Adenosine + L-homocysteine  (cytosol)
   Genes: WP_000891621.1 or WP_001007155.1
   MetaNetX MNXR578

5. Cystathionine Beta-Synthase (CYSTS), EC 4.2.1.22
   L-homocysteine + L-serine -> L-cystathionine + H2O  (cytosol)
   Genes: 868166.3.2609_5.peg or 868166.3.2617_7.peg
   Rhea 10115; KEGG R01290; MetaNetX MNXR97019

6. Methionine Synthase (METS), EC 2.1.1.13
   5-Methyltetrahydrofolate + L-homocysteine -> H+ + L-methionine + 5,6,7,8-Tetrahydrofolate  (cytosol)
   Genes: 868166.3.4240.peg
   Rhea 11175; KEGG R00946; MetaNetX MNXR101481

7. Methionine Adenosyltransferase (METAT), EC 2.5.1.6
   ATP + H2O + L-methionine -> S-Adenosyl-L-methionine + phosphate + Diphosphate  (cytosol)
   Genes: ECDEC7B_RS09255
   Rhea 21083; KEGG R00177; MetaNetX MNXR101407

8. Methyltransferase (5MTHCYST), EC 2.1.1.-
   5 Methyltetrahydropteroyltri L glutamate + S-Adenosyl-L-homocysteine + H+ <-> S-Adenosyl-L-methionine + Tetrahydropteroyltri L glutamate  (cytosol)
   Genes: WP_000153974.1 or ECDEC7B_RS04830
   MetaNetX MNXR29256

9. S-adenosyl-L-methionine:(S)-coclaurine-N-methyltransferase (AMETCMT)
   S-Adenosyl-L-methionine + (S)-Coclaurine <-> S-Adenosyl-L-homocysteine + H+ + (S)-N-Methylcoclaurine  (cytosol)
   Genes: WP_001286558.1 or ECDEC7B_RS16185

10. S-adenosylhomocysteine nucleosidase reversible (AHCYSNS_r), EC 3.2.2.9
   S-Adenosyl-L-homocysteine + H2O <-> Adenine + S-Ribosyl-L-homocysteine  (cytosol)
   Genes: ECDEC7B_RS22865 and ECDEC7B_RS22865
   MetaNetX MNXR579

11. S-ribosylhomocysteine cleavage enzyme (RHCCE), EC 4.4.1.21
   S-Ribosyl-L-homocysteine -> 4,5-dihydroxy-2,3-pentanedione + L-homocysteine  (cytosol)
   Genes: WP_001130211.1 or ECDEC7B_RS10505
   MetaNetX MNXR4623

12. 5 methyltetrahydropteroyltriglutamate homocysteine S methyltransferase (MTHPTGHM), EC 2.1.1.14
   5 Methyltetrahydropteroyltri L glutamate + L-homocysteine -> L-methionine + Tetrahydropteroyltri L glutamate  (cytosol)
   Genes: 868166.3.4052_18.peg
   MetaNetX MNXR7613

13. methionine g lyase (METGL), EC 4.4.1.11
   H2O + L-methionine -> 2-Oxobutanoate + Methanethiol + Ammonium  (cytosol)
   Genes: ECDEC7B_RS14095
   MetaNetX MNXR83302

14. O-succinylhomoserine lyase (elimination), reversible (SHSL4r), EC 4.2.99.9
   H2O + O-Succinyl-L-homoserine <-> 2-Oxobutanoate + H+ + Ammonium + Succinate  (cytosol)
   Genes: WP_001301270.1 or ECDEC7B_RS04265
   MetaNetX MNXR84197

15. L-methionine methanethiol-lyase (METML)
   L-methionine <-> 2-Aminobut-2-enoate + Methanethiol  (cytosol)
   Genes: ECDEC7B_RS14095

16. L-methionine-S-oxide reductase, reversible (METSOXR1r), EC 1.8.4.13, 1.8.4.14
   L-Methionine Sulfoxide + Reduced thioredoxin <-> H2O + L-methionine + Oxidized thioredoxin  (cytosol)
   Genes: ECDEC7B_RS02795
   MetaNetX MNXR83306

17. cysteine synthase (Thiosulfate) (CYSS3r), EC 2.5.1.47
   O-Acetyl-L-serine + Reduced thioredoxin + thiosulfate(2-) <-> Acetate + L-cysteine + H+ + Sulfite + Oxidized thioredoxin  (cytosol)
   Genes: ECDEC7B_RS11640
   MetaNetX MNXR82091

18. Cysteine Desulfhydrase (CYSDS), EC 4.4.1.1
   L-cysteine + H2O -> Hydrogen sulfide + Ammonium + Pyruvate  (cytosol)
   Genes: WP_001424371.1 or ECDEC7B_RS08870
   MetaNetX MNXR82085

19. cysteine synthase (CYSS), EC 2.5.1.47
   O-Acetyl-L-serine + Hydrogen sulfide -> Acetate + L-cysteine + H+  (cytosol)
   Genes: 868166.3.2609_5.peg or 868166.3.2617_7.peg
   MetaNetX MNXR30965

20. O-Acetyl-L-homoserine succinate-lyase (adding cysteine) (METB1), EC 2.5.1.48
   O-Acetyl-L-homoserine + L-cysteine -> Acetate + L-cystathionine + H+  (cytosol)
   Genes: 868166.3.4168.peg
   MetaNetX MNXR79604

21. 3-sulfolactate bisulfite-lyase (SLBSL)
   3-Sulfolactate <-> H+ + Pyruvate + Sulfite  (cytosol)
   Genes: ECDEC7B_RS15445 or WP_001237796.1

22. 3-Mercaptopyruvate:Cyanide Sulfurtransferase (HMR_6515), EC 2.8.1.2
   3-mercaptopyruvate + Sulfite -> Pyruvate + thiosulfate(2-)  (cytosol)
   Genes: WP_000951213.1 or ECDEC7B_RS19775
   Rhea 21743; KEGG R03105

23. S-adenosyl-L-methionine:S-adenosyl-L-methionine 3-amino-3-carboxypropyltransferase (AMTH3A3CPT)
   3 S-Adenosyl-L-methionine <-> 3 5-Methylthioadenosine + 4 H+ + Nicotianamine  (cytosol)
   Genes: ECDEC7B_RS11640

24. 3-Mercaptolactate:NAD+ Oxidoreductase (MCLOR), EC 1.1.1.27
   3-Mercaptolactate + NAD+ <-> H+ + 3-mercaptopyruvate + NADH  (cytosol)
   Genes: ECDEC7B_RS05935
   MetaNetX MNXR69411

25. 3-Mercaptopyruvate Sulfurtransferase (MCPST), EC 2.8.1.2
   hydrogen cyanide + 3-mercaptopyruvate -> H+ + Pyruvate + thiocyanate  (cytosol)
   Genes: ECDEC7B_RS19775 or WP_000951213.1
   KEGG R03106; MetaNetX MNXR101422

26. RE3009C
   Phosphoadenosine phosphosulfate + Reduced thioredoxin -> 2 H+ + adenosine 3,5-bismonophosphate(4-) + Sulfite + Oxidized thioredoxin  (cytosol)
   Genes: (unknown gene and ECDEC7B_RS10155) or (WP_000213028.1 or WP_000526503.1)
   MetaNetX MNXR83571

27. Serine acetyltransferase (EC 2.3.1.30) (SERATi)
   Acetyl-CoA + L-serine -> O-Acetyl-L-serine + CoA  (cytosol)
   Genes: 868166.3.3828_1.peg or 868166.3.398_4.peg
   MetaNetX MNXR4808

28. 2-keto-4-methylthiobutyrate transamination (UNK3), EC 2.6.1.5, 2.6.1.57
   2-keto-4-methylthiobutyrate + L-glutamate -> 2-Oxoglutarate + L-methionine  (cytosol)
   Genes: ECDEC7B_RS20610
   KEGG R07396; MetaNetX MNXR95923

29. L-Serine Ammonia-Lyase Ec:4.3.1.17 (r0060)
   L-serine -> Ammonium + Pyruvate  (cytosol)
   Genes: WP_000624298.1 or ((ECDEC7B_RS08380 or ECDEC7B_RS09980 or ECDEC7B_RS14660) and (ECDEC7B_RS14660 or ECDEC7B_RS09980 or ECDEC7B_RS08380))
   MetaNetX MNXR84190

Genes: WP_000153974.1, ECDEC7B_RS04830, WP_000891621.1, WP_001007155.1, ECDEC7B_RS22865, WP_001286558.1, ECDEC7B_RS16185, ECDEC7B_RS11640, WP_001424371.1, ECDEC7B_RS08870, 868166.3.2609_5.peg, 868166.3.2617_7.peg, 868166.3.3199_18.peg, WP_000951213.1, ECDEC7B_RS19775, 868166.3.4233.peg, ECDEC7B_RS05935, ECDEC7B_RS09255, 868166.3.4168.peg, ECDEC7B_RS14095, 868166.3.4240.peg, ECDEC7B_RS02795, 868166.3.4052_18.peg, ECDEC7B_RS10155, WP_000213028.1, WP_000526503.1, WP_001130211.1, ECDEC7B_RS10505, 868166.3.3828_1.peg, 868166.3.398_4.peg, WP_001301270.1, ECDEC7B_RS04265, ECDEC7B_RS15445, WP_001237796.1, ECDEC7B_RS20610, WP_000624298.1, ECDEC7B_RS08380, ECDEC7B_RS09980, ECDEC7B_RS14660